# Folate biosynthesis - Prosthecochloris sp. CIB 2401
KEGG pathway proc00790
Organism: Prosthecochloris sp. CIB 2401 (Prokaryotes > Bacteria > Chlorobiota > Prosthecochloris)
Derived from the reference map by orthology, which does not show that the pathway is active here.
Class: Metabolism > Metabolism of cofactors and vitamins

[PreQ1 biosynthesis, GTP => 7-Aminomethyl-7-deazaguanine (module M00988, complete in this genome)]
1) GTP => Formamidopyrimidine nucleoside triphosphate. GTP + H2O <=> Formamidopyrimidine nucleoside triphosphate (R00428, EC 3.5.4.16). Catalysed by GTP cyclohydrolase IA: folE (Ptc2401_01423).
2) Formamidopyrimidine nucleoside triphosphate => 2,5-Diaminopyrimidine nucleoside triphosphate. Formamidopyrimidine nucleoside triphosphate + H2O <=> 2,5-Diaminopyrimidine nucleoside triphosphate + Formate (R05046, EC 3.5.4.16). Catalysed by GTP cyclohydrolase IA: folE.
3) 2,5-Diaminopyrimidine nucleoside triphosphate <=> 2,5-Diamino-6-(5'-triphosphoryl-3',4'-trihydroxy-2'-oxopentyl)-amino-4-oxopyrimidine (R05048, EC 3.5.4.16). Catalysed by GTP cyclohydrolase IA: folE.
4) 2,5-Diamino-6-(5'-triphosphoryl-3',4'-trihydroxy-2'-oxopentyl)-amino-4-oxopyrimidine => 7,8-Dihydroneopterin 3'-triphosphate. 7,8-Dihydroneopterin 3'-triphosphate + H2O <=> 2,5-Diamino-6-(5'-triphosphoryl-3',4'-trihydroxy-2'-oxopentyl)-amino-4-oxopyrimidine (R04639, EC 3.5.4.16). Catalysed by GTP cyclohydrolase IA: folE.
5) 7,8-Dihydroneopterin 3'-triphosphate => 6-Carboxy-5,6,7,8-tetrahydropterin. 7,8-Dihydroneopterin 3'-triphosphate + H2O <=> 6-Carboxy-5,6,7,8-tetrahydropterin + Acetaldehyde + Triphosphate (R09959, EC 4.1.2.50). Catalysed by 6-pyruvoyltetrahydropterin/6-carboxytetrahydropterin synthase: queD_1 (Ptc2401_00655), queD_2 (Ptc2401_01422).
6) 6-Carboxy-5,6,7,8-tetrahydropterin => 7-Carboxy-7-carbaguanine. 6-Carboxy-5,6,7,8-tetrahydropterin <=> 7-Carboxy-7-carbaguanine + Ammonia (R10002, EC 4.3.99.3). Catalysed by 7-carboxy-7-deazaguanine synthase: queE (Ptc2401_01841).
7) 7-Carboxy-7-carbaguanine => 7-Cyano-7-carbaguanine. 2 ATP + Ammonia + 7-Carboxy-7-carbaguanine <=> 2 AMP + 2 Diphosphate + 7-Cyano-7-carbaguanine (R09978, EC 6.3.4.20). Catalysed by 7-cyano-7-deazaguanine synthase: queC (Ptc2401_01653).
8) 7-Cyano-7-carbaguanine => 7-Aminomethyl-7-carbaguanine. 7-Aminomethyl-7-carbaguanine + 2 NADP+ <=> 7-Cyano-7-carbaguanine + 2 NADPH + 2 H+ (R07605, EC 1.7.1.13). Catalysed by 7-cyano-7-deazaguanine reductase: queF (Ptc2401_00542).

[L-threo-Tetrahydrobiopterin biosynthesis, GTP => L-threo-BH4 (module M00843, complete in this genome)]
1) GTP => Formamidopyrimidine nucleoside triphosphate. Reaction R00428 (folE), as in step 1 of module M00988.
2) Formamidopyrimidine nucleoside triphosphate => 2,5-Diaminopyrimidine nucleoside triphosphate. Reaction R05046 (folE), as in step 2 of module M00988.
3) 2,5-Diaminopyrimidine nucleoside triphosphate => 2,5-Diamino-6-(5'-triphosphoryl-3',4'-trihydroxy-2'-oxopentyl)-amino-4-oxopyrimidine. Reaction R05048 (folE), as in step 3 of module M00988.
4) 2,5-Diamino-6-(5'-triphosphoryl-3',4'-trihydroxy-2'-oxopentyl)-amino-4-oxopyrimidine => 7,8-Dihydroneopterin 3'-triphosphate. Reaction R04639 (folE), as in step 4 of module M00988.
5) 7,8-Dihydroneopterin 3'-triphosphate => 6-Pyruvoyltetrahydropterin. 7,8-Dihydroneopterin 3'-triphosphate <=> 6-Pyruvoyltetrahydropterin + Triphosphate (R04286, EC 4.2.3.12). Catalysed by 6-pyruvoyltetrahydropterin/6-carboxytetrahydropterin synthase: queD_1, queD_2.
6) 6-Pyruvoyltetrahydropterin => L-threo-Tetrahydrobiopterin. L-threo-Tetrahydrobiopterin + 2 NADP+ <=> 6-Pyruvoyltetrahydropterin + 2 NADPH + 2 H+ (R09990, EC 1.1.1.325). Catalysed by sepiapterin reductase: Ptc2401_01596.

[Tetrahydrofolate biosynthesis, GTP => THF (module M00126, partly present)]
1) GTP => Formamidopyrimidine nucleoside triphosphate. Reaction R00428 (folE), as in step 1 of module M00988.
2) Formamidopyrimidine nucleoside triphosphate => 2,5-Diaminopyrimidine nucleoside triphosphate. Reaction R05046 (folE), as in step 2 of module M00988.
3) 2,5-Diaminopyrimidine nucleoside triphosphate => 2,5-Diamino-6-(5'-triphosphoryl-3',4'-trihydroxy-2'-oxopentyl)-amino-4-oxopyrimidine. Reaction R05048 (folE), as in step 3 of module M00988.
4) 2,5-Diamino-6-(5'-triphosphoryl-3',4'-trihydroxy-2'-oxopentyl)-amino-4-oxopyrimidine => 7,8-Dihydroneopterin 3'-triphosphate. Reaction R04639 (folE), as in step 4 of module M00988.
5) 7,8-Dihydroneopterin 3'-triphosphate => Dihydroneopterin phosphate. Reaction R04638. No gene is listed for this step.
6) Dihydroneopterin phosphate => 7,8-Dihydroneopterin. Reaction R04621. No gene is listed for this step.
* Alternative to steps 5-6: 7,8-Dihydroneopterin 3'-triphosphate => 7,8-Dihydroneopterin. 7,8-Dihydroneopterin 3'-triphosphate + 3 H2O <=> 7,8-Dihydroneopterin + 3 Orthophosphate (R04620, EC 3.1.3.1). Catalysed by alkaline phosphatase: phoB_1 (Ptc2401_00308).
7) 7,8-Dihydroneopterin => 6-(Hydroxymethyl)-7,8-dihydropterin. 7,8-Dihydroneopterin <=> Glycolaldehyde + 6-(Hydroxymethyl)-7,8-dihydropterin (R03504, EC 4.1.2.25). Catalysed by 7,8-dihydroneopterin aldolase/epimerase/oxygenase: folB (Ptc2401_02032).
8) 6-(Hydroxymethyl)-7,8-dihydropterin => 6-Hydroxymethyl-7,8-dihydropterin diphosphate. ATP + 6-(Hydroxymethyl)-7,8-dihydropterin <=> AMP + 6-Hydroxymethyl-7,8-dihydropterin diphosphate (R03503, EC 2.7.6.3). Catalysed by 2-amino-4-hydroxy-6-hydroxymethyldihydropteridine diphosphokinase: folK (Ptc2401_02033).
9) From the product of step 7: 6-(Hydroxymethyl)-7,8-dihydropterin => Dihydropteroate. 6-(Hydroxymethyl)-7,8-dihydropterin + 4-Aminobenzoate <=> Dihydropteroate + H2O (R03066, EC 2.5.1.15). Catalysed by dihydropteroate synthase: folP (Ptc2401_00470).
10) From the product of step 8: 6-Hydroxymethyl-7,8-dihydropterin diphosphate => Dihydropteroate. 6-Hydroxymethyl-7,8-dihydropterin diphosphate + 4-Aminobenzoate <=> Diphosphate + Dihydropteroate (R03067, EC 2.5.1.15). Catalysed by dihydropteroate synthase: folP.
11) Dihydropteroate => Dihydrofolate. ATP + Dihydropteroate + L-Glutamate <=> ADP + Orthophosphate + Dihydrofolate (R02237, EC 6.3.2.12, 6.3.2.17). Catalysed by dihydrofolate synthase / folylpolyglutamate synthase: folC (Ptc2401_00407).
12) Dihydrofolate <=> Tetrahydrofolate. Reaction R00936 or R00939. No gene is listed for this step.

[Molybdenum cofactor biosynthesis, GTP => molybdenum cofactor (module M00880, partly present)]
1) GTP => (8S)-3',8-Cyclo-7,8-dihydroguanosine 5'-triphosphate. GTP + S-Adenosyl-L-methionine + Reduced acceptor <=> (8S)-3',8-Cyclo-7,8-dihydroguanosine 5'-triphosphate + 5'-Deoxyadenosine + L-Methionine + Acceptor (R09394, EC 4.1.99.22). Catalysed by GTP 3',8-cyclase: moaA (Ptc2401_02158).
2) (8S)-3',8-Cyclo-7,8-dihydroguanosine 5'-triphosphate => Precursor Z. (8S)-3',8-Cyclo-7,8-dihydroguanosine 5'-triphosphate + H2O <=> Precursor Z + Diphosphate (R11372, EC 4.6.1.17). Catalysed by cyclic pyranopterin monophosphate synthase: moaC (Ptc2401_02157).
3) Precursor Z => Molybdopterin. Precursor Z + 2 Thiocarboxy-[sulfur-carrier protein] <=> Molybdopterin + 2 Sulfur-carrier protein (R09395, EC 2.8.1.12). Catalysed by molybdopterin synthase catalytic subunit: moaE (Ptc2401_02154).
4) Molybdopterin => Adenylated molybdopterin. Reaction R09726. No gene is listed for this step.
5) Adenylated molybdopterin => Molybdoenzyme molybdenum cofactor. Adenylated molybdopterin + Molybdate <=> Molybdoenzyme molybdenum cofactor + AMP + H2O (R09735, EC 2.10.1.1). Catalysed by molybdopterin molybdotransferase: moeA (Ptc2401_02156).

[Further reactions]
* GTP => 2,5-Diamino-6-(5-phospho-D-ribosylamino)pyrimidin-4(3H)-one. GTP + 4 H2O <=> Formate + 2,5-Diamino-6-(5-phospho-D-ribosylamino)pyrimidin-4(3H)-one + 2 Orthophosphate (R00425, EC 3.5.4.25). Catalysed by 3,4-dihydroxy 2-butanone 4-phosphate synthase / GTP cyclohydrolase II: ribBA (Ptc2401_00593).
* 7,8-Dihydroneopterin => 7,8-Dihydroxanthopterin. 7,8-Dihydroneopterin + Oxygen <=> 7,8-Dihydroxanthopterin + Formate + Glycolaldehyde (R11037, EC 1.13.11.81). Catalysed by 7,8-dihydroneopterin aldolase/epimerase/oxygenase: folB.
* 7,8-Dihydroneopterin <=> 7,8-Dihydromonapterin (R11073, EC 5.1.99.8). Catalysed by 7,8-dihydroneopterin aldolase/epimerase/oxygenase: folB.
* 4-(beta-D-Ribofuranosyl)aniline 5'-phosphate + 6-Hydroxymethyl-7,8-dihydropterin diphosphate => N-[(7,8-Dihydropterin-6-yl)methyl]-4-(beta-D-ribofuranosyl)aniline 5'-phosphate. 6-Hydroxymethyl-7,8-dihydropterin diphosphate + 4-(beta-D-Ribofuranosyl)aniline 5'-phosphate <=> N-[(7,8-Dihydropterin-6-yl)methyl]-4-(beta-D-ribofuranosyl)aniline 5'-phosphate + Diphosphate (R10339, EC 2.5.1.105). Catalysed by 7,8-dihydropterin-6-yl-methyl-4-(beta-D-ribofuranosyl)aminobenzene 5'-phosphate synthase: Ptc2401_01558.
* Tetrahydrofolate <=> THF-L-glutamate. ATP + Tetrahydrofolate + L-Glutamate <=> ADP + Orthophosphate + THF-L-glutamate (R00942, EC 6.3.2.17). Catalysed by dihydrofolate synthase / folylpolyglutamate synthase: folC.
* 7,8-Dihydrobiopterin => Tetrahydrobiopterin. Tetrahydrobiopterin + NADP+ <=> 7,8-Dihydrobiopterin + NADPH + H+ (R11765, EC 1.5.1.33). Catalysed by pteridine reductase: fabG_2 (Ptc2401_00442).
* Chorismate => 4-Amino-4-deoxychorismate. Chorismate + L-Glutamine <=> 4-Amino-4-deoxychorismate + L-Glutamate (R01716, EC 2.6.1.85). Catalysed by para-aminobenzoate synthetase / 4-amino-4-deoxychorismate lyase: pabB (Ptc2401_00463).
* 4-Amino-4-deoxychorismate => 4-Aminobenzoate. 4-Amino-4-deoxychorismate <=> 4-Aminobenzoate + Pyruvate (R05553, EC 4.1.3.38). Catalysed by para-aminobenzoate synthetase / 4-amino-4-deoxychorismate lyase: pabB.
* Biopterin => Tetrahydrobiopterin. Tetrahydrobiopterin + 2 NADP+ <=> Biopterin + 2 NADPH + 2 H+ (R01812, EC 1.5.1.33). Catalysed by pteridine reductase: fabG_2.
* Biopterin => 7,8-Dihydrobiopterin. 7,8-Dihydrobiopterin + NADP+ <=> Biopterin + NADPH + H+ (R12644, EC 1.5.1.33). Catalysed by pteridine reductase: fabG_2.
* THF-polyglutamate <=> THF-polyglutamate. ATP + THF-polyglutamate(n) + L-Glutamate <=> ADP + Orthophosphate + THF-polyglutamate(n+1) (R04241, EC 6.3.2.17). Catalysed by dihydrofolate synthase / folylpolyglutamate synthase: folC.

[Modules complete in this genome]
* L-threo-Tetrahydrobiopterin biosynthesis, GTP => L-threo-BH4 (M00843)
* PreQ1 biosynthesis, GTP => 7-Aminomethyl-7-deazaguanine (M00988)
